One subsystem of AGORA2 Gemella sanguinis M325, a genome-scale metabolic model of Gemella sanguinis M325, version 2.01: 8 reactions and 7 genes.
Reactions are grouped by the subsystem they have in other AGORA2 strains.

1. Alanine dehydrogenase (EC 1.4.1.1)
   L-alanine + Water + Nicotinamide adenine dinucleotide <-> proton + Nicotinamide adenine dinucleotide - reduced + Ammonium + Pyruvate  (cytoplasm)
   Genes: g.2335.peg.193

2. Alanine Racemase, EC 5.1.1.1
   L-alanine <-> D-alanine  (cytoplasm)
   Genes: 562983.3.1517.peg

3. D-alanine--D-alanine ligase (EC 6.3.2.4)
   2 D-alanine + ATP -> ADP + D-Alanyl-D-alanine + proton + hydrogenphosphate  (cytoplasm)

4. Argininosuccinate Lyase, EC 4.3.2.1
   N(omega)-(L-Arginino)succinate <-> L-arginine + Fumarate  (cytoplasm)
   Genes: 562983.3.768_25.peg

5. N-Acetyl-L-Aspartate Amidohydrolase, EC 3.5.1.15
   N-acetyl-L-aspartate(2-) + Water -> Acetate + L-aspartate  (cytoplasm)
   Genes: g.2335.peg.1642

6. L-aspartase, EC 4.3.1.1
   L-aspartate -> Fumarate + Ammonium  (cytoplasm)
   Genes: 562983.3.peg.135

7. Aspartate Transaminase, EC 2.6.1.1
   2-Oxoglutarate + L-aspartate <-> L-glutamate + Oxaloacetate  (cytoplasm)
   Genes: 562983.3.1661.peg

8. L-Asparagine Amidohydrolase / Cyanoamino Acid Metabolism / Nitrogen Metabolism Ec:3.5.1.1 Ec:3.5.1.38
   L-asparagine + Water -> L-aspartate + Ammonium  (cytoplasm)
   Genes: 562983.3.711_15.peg

Subsystem: Alanine and aspartate metabolism